# Butanoate metabolism - Coxiella endosymbiont of Amblyomma sculptum
KEGG pathway cend00650
Organism: Coxiella endosymbiont of Amblyomma sculptum (Prokaryotes > Bacteria > other Gammaproteobacteria > Coxiella)
The steps and any description are KEGG's general ones. This genome's genes are matched to them by orthology.
Class: Metabolism > Carbohydrate metabolism

## Reactions
  Succinate <=> Fumarate. Quinone + Succinate <=> Hydroquinone + Fumarate (R02164, EC 1.3.5.1). Catalysed by succinate dehydrogenase flavoprotein subunit: sdhA (EGQ50_00815); succinate dehydrogenase iron-sulfur subunit: EGQ50_00820; succinate dehydrogenase cytochrome b subunit: sdhC (EGQ50_00805); succinate dehydrogenase membrane anchor subunit: sdhD (EGQ50_00810).
  Crotonoyl-CoA => Butanoyl-CoA. Butanoyl-CoA + NAD+ <=> Crotonoyl-CoA + NADH + H+ (R01171, EC 1.3.1.44). Catalysed by enoyl-[acyl-carrier protein] reductase / trans-2-enoyl-CoA reductase (NAD+): EGQ50_01700.
